Cardiolipin Biosynthesis CL(i-14:0/a-15:0/a-17:0/a-13:0) (SMP0061212, PW062163)

Organism: Homo sapiens
Category: Disease

Description:
Cardiolipin (CL) is an important component of the inner mitochondrial membrane where it constitutes about 20% of the total lipid composition. It is essential for the optimal function of numerous enzymes that are involved in mitochondrial energy metabolism. (Wikipedia) Cardiolipin biosynthesis occurs mainly in the mitochondria, but there also exists an alternative synthesis route for CDP-diacylglycerol that takes place in the endoplasmic reticulum. This second route may supplement this pathway. All membrane-localized enzymes are coloured dark green in the image. First, dihydroxyacetone phosphate (or glycerone phosphate) from glycolysis is used by the cytosolic enzyme glycerol-3-phosphate dehydrogenase [NAD(+)] to synthesize sn-glycerol 3-phosphate. Second, the mitochondrial outer membrane enzyme glycerol-3-phosphate acyltransferase esterifies an acyl-group to the sn-1 position of sn-glycerol 3-phosphate to form 1-acyl-sn-glycerol 3-phosphate (lysophosphatidic acid or LPA). Third, the enzyme 1-acyl-sn-glycerol-3-phosphate acyltransferase converts LPA into phosphatidic acid (PA or 1,2-diacyl-sn-glycerol 3-phosphate) by esterifying an acyl-group to the sn-2 position of the glycerol backbone. PA is then transferred to the inner mitochondrial membrane to continue cardiolipin synthesis. Fourth, magnesium-dependent phosphatidate cytidylyltransferase catalyzes the conversion of PA into CDP-diacylglycerol. Fifth, CDP-diacylglycerol--glycerol-3-phosphate 3-phosphatidyltransferase synthesizes phosphatidylglycerophosphate (PGP). Sixth, phosphatidylglycerophosphatase and protein-tyrosine phosphatase dephosphorylates PGP to form phosphatidylglycerol (PG). Last, cardiolipin synthase catalyzes the synthesis of cardiolipin by transferring a phosphatidyl group from a second CDP-diacylglycerol to PG. It requires a divalent metal cation cofactor. Newly synthesized cardiolipins undergo remodeling, a process carried out by the enzyme tafazzin. A mutated tafazzin gene disrupts this post-synthetic remodeling and causes Barth syndrome (BTHS), an X-linked human disease (PMID: 16973164). BTHS patients seem to lack acyl specificity and consequently, many potential cardiolipin species can exist (PMID: 16226238).

Proteins:
Phosphatidate cytidylyltransferase 2 (CDS2, O95674); Cardiolipin synthase (CRLS1, Q9UJA2); CDP-diacylglycerol--glycerol-3-phosphate 3-phosphatidyltransferase, mitochondrial (PGS1, Q32NB8); Glycerol-3-phosphate acyltransferase 1, mitochondrial (GPAM, Q9HCL2); Glycerol-3-phosphate dehydrogenase [NAD(+)], cytoplasmic (GPD1, P21695); Phosphatidylglycerophosphatase and protein-tyrosine phosphatase 1 (PTPMT1, Q8WUK0); 1-acyl-sn-glycerol-3-phosphate acyltransferase epsilon (AGPAT5, Q9NUQ2)

Metabolites:
Anteisopentadecanoyl-CoA; CDP-DG(a-17:0/a-13:0); CDP-DG(i-14:0/a-15:0); CL(i-14:0/a-15:0/a-17:0/a-13:0); Coenzyme A; Cytidine monophosphate; Cytidine triphosphate; Dihydroxyacetone phosphate; Glycerol 3-phosphate; Hydrogen Ion; Isotetradecanoyl-CoA; LPA(i-14:0/0:0); NAD; NADH; PA(i-14:0/a-15:0); PG(i-14:0/a-15:0); PGP(i-14:0/a-15:0); Phosphate; Pyrophosphate; Water

Reactions and transport:
1. NADH + Dihydroxyacetone phosphate + Hydrogen Ion => NAD + Glycerol 3-phosphate; enzyme: Glycerol-3-phosphate dehydrogenase [NAD(+)], cytoplasmic (GPD1)
2. Isotetradecanoyl-CoA + Glycerol 3-phosphate => Coenzyme A + LPA(i-14:0/0:0); enzyme: Glycerol-3-phosphate acyltransferase 1, mitochondrial (GPAM)
3. LPA(i-14:0/0:0) + Anteisopentadecanoyl-CoA => Coenzyme A + PA(i-14:0/a-15:0); enzyme: 1-acyl-sn-glycerol-3-phosphate acyltransferase epsilon (AGPAT5)
4. Cytidine triphosphate + PA(i-14:0/a-15:0) => CDP-DG(i-14:0/a-15:0) + Pyrophosphate; enzyme: Phosphatidate cytidylyltransferase 2 (CDS2); EC 2.7.7.41
5. CDP-DG(i-14:0/a-15:0) + Glycerol 3-phosphate => Cytidine monophosphate + PGP(i-14:0/a-15:0); enzyme: CDP-diacylglycerol--glycerol-3-phosphate 3-phosphatidyltransferase, mitochondrial (PGS1); EC 2.7.8.5
6. Water + PGP(i-14:0/a-15:0) => PG(i-14:0/a-15:0) + Phosphate; enzyme: Phosphatidylglycerophosphatase and protein-tyrosine phosphatase 1 (PTPMT1)
7. CDP-DG(a-17:0/a-13:0) + PG(i-14:0/a-15:0) => Cytidine monophosphate + CL(i-14:0/a-15:0/a-17:0/a-13:0); enzyme: Cardiolipin synthase (CRLS1)

Linked pathways:
Glycolysis via Dihydroxyacetone phosphate

References:
PMID 16678169, PMID 21173190, PMID 22409430, PMID 18238778, PMID 16460752, PMID 24549054, PMID 7772607, PMID 14702039, PMID 17974005